Carbon fixation pathways in prokaryotes - Chlamydia trachomatis A/363
KEGG pathway ctrq00720
Organism: Chlamydia trachomatis A/363 (Prokaryotes > Bacteria > Chlamydiota > Chlamydia)
Projected from a reference pathway through KEGG orthologs, so not all of it need apply to this organism.
Class: Metabolism > Energy metabolism

[Reactions]
* Acetyl-CoA => Malonyl-CoA. ATP + Acetyl-CoA + HCO3- <=> ADP + Orthophosphate + Malonyl-CoA (R00742, EC 6.4.1.2). Catalysed by acetyl-CoA carboxylase, biotin carboxylase subunit: A363_00128; acetyl-CoA carboxylase carboxyl transferase subunit alpha: A363_00282; acetyl-CoA carboxylase carboxyl transferase subunit beta: A363_00310; acetyl-CoA carboxylase biotin carboxyl carrier protein: A363_00127.
* Succinate <=> Fumarate. Quinone + Succinate <=> Hydroquinone + Fumarate (R02164, EC 1.3.5.1). Catalysed by succinate dehydrogenase flavoprotein subunit: A363_00635; succinate dehydrogenase iron-sulfur subunit: A363_00633; succinate dehydrogenase cytochrome b subunit: A363_00636.
* Fumarate <=> (S)-Malate. (S)-Malate <=> Fumarate + H2O (R01082, EC 4.2.1.2). Catalysed by fumarate hydratase, class II: A363_00922.
* Oxaloacetate => (S)-Malate. (S)-Malate + NAD+ <=> Oxaloacetate + NADH + H+ (R00342, EC 1.1.1.37). Catalysed by malate dehydrogenase: A363_00403.
* Succinate => Succinyl-CoA. ATP + Succinate + CoA <=> ADP + Orthophosphate + Succinyl-CoA (R00405, EC 6.2.1.5). Catalysed by succinyl-CoA synthetase alpha subunit: A363_00887; succinyl-CoA synthetase beta subunit: A363_00886.
* 10-Formyltetrahydrofolate => 5,10-Methenyltetrahydrofolate. 5,10-Methenyltetrahydrofolate + H2O <=> 10-Formyltetrahydrofolate + H+ (R01655, EC 3.5.4.9). Catalysed by methylenetetrahydrofolate dehydrogenase (NADP+) / methenyltetrahydrofolate cyclohydrolase: A363_00082.
* 5,10-Methenyltetrahydrofolate => 5,10-Methylenetetrahydrofolate. 5,10-Methylenetetrahydrofolate + NADP+ <=> 5,10-Methenyltetrahydrofolate + NADPH (R01220, EC 1.5.1.5). Catalysed by methylenetetrahydrofolate dehydrogenase (NADP+) / methenyltetrahydrofolate cyclohydrolase: A363_00082.
